bin_027 (David-Lee86/min-com-choc): L-phenylalanine biosynthesis I
Organism: an organism or community that the file does not name
3 reactions and 6 genes.

1. L-Phenylalanine:2-oxoglutarate aminotransferase
   L-phenylalanine + 2-oxoglutarate ⇌ 3-phenyl-2-oxopropanoate + L-glutamate  (cytosol)
   Genes: bin_027_contig19_18837_20027_-

2. Chorismate pyruvatemutase
   chorismate → prephenate  (cytosol)
   Genes: (bin_027_contig12_61732_62892_-) or (bin_027_contig40_12260_12793_-) or (bin_027_contig40_11672_12121_-) or (bin_027_contig12_60553_61674_+) or (bin_027_contig40_10380_11624_+)

3. Prephenate hydro-lyase (decarboxylating)
   H+ + prephenate → 3-phenyl-2-oxopropanoate + H2O + CO2  (cytosol)
   Genes: (bin_027_contig12_61732_62892_-) or (bin_027_contig40_10380_11624_+)

Genes: bin_027_contig19_18837_20027_-, bin_027_contig12_61732_62892_-, bin_027_contig40_10380_11624_+, bin_027_contig40_12260_12793_-, bin_027_contig40_11672_12121_-, bin_027_contig12_60553_61674_+